A KEGG organism pathway
Organism: Planococcus halotolerans (Prokaryotes > Bacteria > Bacilli > Planococcus)
Genes are placed on KEGG's reference pathway by orthology. The organism may not use every step.
Only part of this genome's gene assignments is listed here. (part 4 of 7)

Reaction sequence 54 (genes listed for only part of it):
- Alternative to steps 3-4: Adenosyl cobyrinate hexaamide <=> Adenosyl cobinamide phosphate. Adenosyl cobyrinate hexaamide + D-1-Aminopropan-2-ol O-phosphate + ATP <=> Adenosyl cobinamide phosphate + ADP + Orthophosphate (R06529, EC 6.3.1.10). Catalysed by adenosylcobinamide-phosphate synthase: cobD.
5. Adenosyl cobinamide phosphate <=> Adenosine-GDP-cobinamide. Adenosyl cobinamide phosphate + GTP <=> Adenosine-GDP-cobinamide + Diphosphate (R05222, EC 2.7.7.62). Catalysed by adenosylcobinamide kinase / adenosylcobinamide-phosphate guanylyltransferase: DNR44_007505, DNR44_007520.
6. New starting compound: Dimethylbenzimidazole <=> N1-(5-Phospho-alpha-D-ribosyl)-5,6-dimethylbenzimidazole. Reaction R04148.
7. N1-(5-Phospho-alpha-D-ribosyl)-5,6-dimethylbenzimidazole <=> alpha-Ribazole. N1-(5-Phospho-alpha-D-ribosyl)-5,6-dimethylbenzimidazole + H2O <=> alpha-Ribazole + Orthophosphate (R04594, EC 3.1.3.73). Catalysed by alpha-ribazole phosphatase: DNR44_007515.
8. Adenosine-GDP-cobinamide + alpha-Ribazole <=> Cobamide coenzyme. Cobamide coenzyme + GMP <=> Adenosine-GDP-cobinamide + alpha-Ribazole (R05223, EC 2.7.8.26). Catalysed by adenosylcobinamide-GDP ribazoletransferase: cobS (DNR44_007510).

Reaction sequence 55 (genes listed for only part of it):
1. Malonyl-[acyl-carrier protein] <=> Malonyl-[acp] methyl ester. Reaction R09543.
2. Malonyl-[acp] methyl ester <=> 3-Ketoglutaryl-[acp] methyl ester. Malonyl-[acp] methyl ester + Malonyl-[acyl-carrier protein] <=> 3-Ketoglutaryl-[acp] methyl ester + CO2 + Acyl-carrier protein (R10115, EC 2.3.1.179). Catalysed by 3-oxoacyl-[acyl-carrier-protein] synthase II: fabF.
3. 3-Ketoglutaryl-[acp] methyl ester <=> 3-Hydroxyglutaryl-[acp] methyl ester. 3-Ketoglutaryl-[acp] methyl ester + NADPH + H+ <=> 3-Hydroxyglutaryl-[acp] methyl ester + NADP+ (R10116, EC 1.1.1.100). Catalysed by 3-oxoacyl-[acyl-carrier protein] reductase: DNR44_001520, DNR44_005875, fabG, DNR44_010695, DNR44_011745, DNR44_016605.
4. 3-Hydroxyglutaryl-[acp] methyl ester <=> Enoylglutaryl-[acp] methyl ester. 3-Hydroxyglutaryl-[acp] methyl ester <=> Enoylglutaryl-[acp] methyl ester + H2O (R10117, EC 4.2.1.59). Catalysed by 3-hydroxyacyl-[acyl-carrier-protein] dehydratase: fabZ.
5. Enoylglutaryl-[acp] methyl ester <=> Glutaryl-[acp] methyl ester. Enoylglutaryl-[acp] methyl ester + NADPH + H+ <=> Glutaryl-[acp] methyl ester + NADP+ (R10118, EC 1.3.1.10). Catalysed by enoyl-[acyl-carrier protein] reductase I: fabI.
6. Glutaryl-[acp] methyl ester <=> 3-Ketopimeloyl-[acp] methyl ester. Glutaryl-[acp] methyl ester + Malonyl-[acyl-carrier protein] <=> 3-Ketopimeloyl-[acp] methyl ester + CO2 + Acyl-carrier protein (R10119, EC 2.3.1.179). Catalysed by 3-oxoacyl-[acyl-carrier-protein] synthase II: fabF.
7. 3-Ketopimeloyl-[acp] methyl ester <=> 3-Hydroxypimeloyl-[acp] methyl ester. 3-Ketopimeloyl-[acp] methyl ester + NADPH + H+ <=> 3-Hydroxypimeloyl-[acp] methyl ester + NADP+ (R10120, EC 1.1.1.100). Catalysed by 3-oxoacyl-[acyl-carrier protein] reductase: DNR44_001520, DNR44_005875, fabG, DNR44_010695, DNR44_011745, DNR44_016605.
8. 3-Hydroxypimeloyl-[acp] methyl ester <=> Enoylpimeloyl-[acp] methyl ester. 3-Hydroxypimeloyl-[acp] methyl ester <=> Enoylpimeloyl-[acp] methyl ester + H2O (R10121, EC 4.2.1.59). Catalysed by 3-hydroxyacyl-[acyl-carrier-protein] dehydratase: fabZ.
9. Enoylpimeloyl-[acp] methyl ester <=> Pimeloyl-[acyl-carrier protein] methyl ester. Enoylpimeloyl-[acp] methyl ester + NADPH + H+ <=> Pimeloyl-[acyl-carrier protein] methyl ester + NADP+ (R10122, EC 1.3.1.10). Catalysed by enoyl-[acyl-carrier protein] reductase I: fabI.
10. Pimeloyl-[acyl-carrier protein] methyl ester <=> Pimeloyl-[acyl-carrier protein]. Reaction R09725.

Reaction sequence 56:
1. L-Glutamine <=> Carbamoyl phosphate. 2 ATP + L-Glutamine + HCO3- + H2O <=> 2 ADP + Orthophosphate + L-Glutamate + Carbamoyl phosphate (R00575, EC 6.3.5.5). Catalysed by carbamoyl-phosphate synthase large subunit: carB (DNR44_003375), carB (DNR44_009905); carbamoyl-phosphate synthase small subunit: DNR44_003370, carA (DNR44_009900).
2. Carbamoyl phosphate <=> N-Carbamoyl-L-aspartate. Carbamoyl phosphate + L-Aspartate <=> Orthophosphate + N-Carbamoyl-L-aspartate (R01397, EC 2.1.3.2). Catalysed by aspartate carbamoyltransferase catalytic subunit: DNR44_009890.
3. N-Carbamoyl-L-aspartate <=> (S)-Dihydroorotate. (S)-Dihydroorotate + H2O <=> N-Carbamoyl-L-aspartate (R01993, EC 3.5.2.3). Catalysed by dihydroorotase: DNR44_009895.
4. (S)-Dihydroorotate <=> Orotate. (S)-Dihydroorotate + Quinone <=> Orotate + Hydroquinone (R01868, EC 1.3.5.2). Catalysed by dihydroorotate dehydrogenase: DNR44_002670. Alternatively: (S)-Dihydroorotate + NAD+ <=> Orotate + H+ + NADH (R01869, EC 1.3.1.14). Catalysed by dihydroorotate dehydrogenase (NAD+) catalytic subunit: DNR44_009915.
5. Orotate + 5-Phospho-alpha-D-ribose 1-diphosphate <=> Orotidine 5'-phosphate. Orotidine 5'-phosphate + Diphosphate <=> Orotate + 5-Phospho-alpha-D-ribose 1-diphosphate (R01870, EC 2.4.2.10). Catalysed by orotate phosphoribosyltransferase: DNR44_009925.
6. Orotidine 5'-phosphate <=> UMP. Orotidine 5'-phosphate <=> UMP + CO2 (R00965, EC 4.1.1.23). Catalysed by orotidine-5'-phosphate decarboxylase: pyrF (DNR44_009920).

Reaction sequence 57 (genes listed for only part of it):
1. L-Leucine <=> 4-Methyl-2-oxopentanoate. L-Leucine + 2-Oxoglutarate <=> 4-Methyl-2-oxopentanoate + L-Glutamate (R01090, EC 2.6.1.42). Catalysed by branched-chain amino acid aminotransferase: ilvE.
2. 4-Methyl-2-oxopentanoate + Enzyme N6-(lipoyl)lysine => [Dihydrolipoyllysine-residue (2-methylpropanoyl)transferase] S-(3-methylbutanoyl)dihydrolipoyllysine. 4-Methyl-2-oxopentanoate + Thiamin diphosphate <=> 3-Methyl-1-hydroxybutyl-ThPP + CO2 (R07601, EC 1.2.4.4). Catalysed by 2-oxoisovalerate dehydrogenase E1 component subunit alpha: DNR44_012715; 2-oxoisovalerate dehydrogenase E1 component subunit beta: DNR44_012710. Then: 3-Methyl-1-hydroxybutyl-ThPP + Enzyme N6-(lipoyl)lysine <=> [Dihydrolipoyllysine-residue (2-methylpropanoyl)transferase] S-(3-methylbutanoyl)dihydrolipoyllysine + Thiamin diphosphate (R07602, EC 1.2.4.4). Catalysed by 2-oxoisovalerate dehydrogenase E1 component subunit alpha: DNR44_012715; 2-oxoisovalerate dehydrogenase E1 component subunit beta: DNR44_012710.
3. [Dihydrolipoyllysine-residue (2-methylpropanoyl)transferase] S-(3-methylbutanoyl)dihydrolipoyllysine <=> 3-Methylbutanoyl-CoA + Enzyme N6-(dihydrolipoyl)lysine. 3-Methylbutanoyl-CoA + Enzyme N6-(dihydrolipoyl)lysine <=> CoA + [Dihydrolipoyllysine-residue (2-methylpropanoyl)transferase] S-(3-methylbutanoyl)dihydrolipoyllysine (R04097, EC 2.3.1.168). Catalysed by 2-oxoisovalerate dehydrogenase E2 component (dihydrolipoyl transacylase): DNR44_012705.
4. Enzyme N6-(dihydrolipoyl)lysine <=> Enzyme N6-(lipoyl)lysine. Reaction R07618 (lpdA), as in step 3 of reaction sequence 19.
5. From the product of step 3: 3-Methylbutanoyl-CoA <=> 3-Methylcrotonyl-CoA. 3-Methylbutanoyl-CoA + FAD <=> 3-Methylcrotonyl-CoA + FADH2 (R04095, EC 1.3.8.7). Catalysed by acyl-CoA dehydrogenase: DNR44_001085, DNR44_015500.
6. 3-Methylcrotonyl-CoA <=> 3-Methylglutaconyl-CoA. Reaction R04138.
7. 3-Methylglutaconyl-CoA <=> (S)-3-Hydroxy-3-methylglutaryl-CoA. Reaction R02085.
8. (S)-3-Hydroxy-3-methylglutaryl-CoA <=> Acetoacetate. (S)-3-Hydroxy-3-methylglutaryl-CoA <=> Acetyl-CoA + Acetoacetate (R01360, EC 4.1.3.4). Catalysed by hydroxymethylglutaryl-CoA lyase: DNR44_010870.

Reaction sequence 58 (genes listed for only part of it):
1. Oxaloacetate + Propanoyl-CoA <=> 2-Methylcitrate. 2-Methylcitrate + CoA <=> Propanoyl-CoA + Oxaloacetate + H2O (R00931, EC 2.3.3.5). Catalysed by 2-methylcitrate synthase: citZ.
2. 2-Methylcitrate <=> 2-Methyl-trans-aconitate. Reaction R11263.
3. 2-Methyl-trans-aconitate <=> (Z)-But-2-ene-1,2,3-tricarboxylate. Reaction R11264.
4. (Z)-But-2-ene-1,2,3-tricarboxylate <=> (2S,3R)-3-Hydroxybutane-1,2,3-tricarboxylate. (2S,3R)-3-Hydroxybutane-1,2,3-tricarboxylate <=> (Z)-But-2-ene-1,2,3-tricarboxylate + H2O (R04425, EC 4.2.1.99). Catalysed by aconitate hydratase A / 2-methylisocitrate dehydratase: acnA.
5. (2S,3R)-3-Hydroxybutane-1,2,3-tricarboxylate <=> Succinate. (2S,3R)-3-Hydroxybutane-1,2,3-tricarboxylate <=> Pyruvate + Succinate (R00409, EC 4.1.3.30). Catalysed by isocitrate/methylisocitrate lyase: aceA.
6. Succinate <=> Fumarate. Reaction R02164 (sdhA, sdhB), as in step 5 of reaction sequence 19.
7. Fumarate <=> (S)-Malate. Reaction R01082 (fumC), as in step 6 of reaction sequence 19.
8. (S)-Malate <=> Oxaloacetate. Reaction R00342 (mdh), as in step 7 of reaction sequence 19. Alternatively: Reaction R00361 (DNR44_003920), as in step 7 of reaction sequence 19.

Reaction sequence 59 (genes listed for only part of it):
1. L-Tryptophan <=> L-Formylkynurenine. L-Tryptophan + Oxygen <=> L-Formylkynurenine (R00678, EC 1.13.11.11). Catalysed by tryptophan 2,3-dioxygenase: kynA (DNR44_007235).
2. L-Formylkynurenine <=> L-Kynurenine. L-Formylkynurenine + H2O <=> Formate + L-Kynurenine (R01959, EC 3.5.1.9). Catalysed by arylformamidase: DNR44_015450.
3. L-Kynurenine <=> 3-Hydroxy-L-kynurenine. Reaction R01960.
4. 3-Hydroxy-L-kynurenine <=> 3-Hydroxyanthranilate. 3-Hydroxy-L-kynurenine + H2O <=> 3-Hydroxyanthranilate + L-Alanine (R02668, EC 3.7.1.3). Catalysed by kynureninase: kynU (DNR44_015455).
5. 3-Hydroxyanthranilate <=> 2-Amino-3-carboxymuconate semialdehyde. Reaction R02665.
6. 2-Amino-3-carboxymuconate semialdehyde <=> Quinolinate. Quinolinate + H2O <=> 2-Amino-3-carboxymuconate semialdehyde (R04293). Non-enzymatic.
7. Quinolinate <=> Nicotinate D-ribonucleotide. Reaction R03348 (nadC), as in step 3 of reaction sequence 27.
8. Nicotinate D-ribonucleotide <=> Deamino-NAD+. Reaction R03005 (DNR44_013220), as in step 4 of reaction sequence 27.
9. Deamino-NAD+ <=> NAD+. Reaction R00189 (nadE), as in step 5 of reaction sequence 27.

Reaction sequence 60 (genes listed for only part of it):
1. D-Gluconic acid <=> 2-Dehydro-3-deoxy-D-gluconate. Reaction R01538.
2. 2-Dehydro-3-deoxy-D-gluconate <=> 2-Dehydro-3-deoxy-6-phospho-D-gluconate. ATP + 2-Dehydro-3-deoxy-D-gluconate <=> ADP + 2-Dehydro-3-deoxy-6-phospho-D-gluconate (R01541, EC 2.7.1.45). Catalysed by 2-dehydro-3-deoxygluconokinase: DNR44_005400, DNR44_005555.
3. 2-Dehydro-3-deoxy-6-phospho-D-gluconate <=> D-Glyceraldehyde 3-phosphate + Pyruvate (R05605, EC 4.1.2.14). Catalysed by 2-dehydro-3-deoxyphosphogluconate aldolase / (4S)-4-hydroxy-2-oxoglutarate aldolase: eda (DNR44_005405), eda (DNR44_005590).
4. D-Glyceraldehyde 3-phosphate <=> 3-Phospho-D-glyceroyl phosphate. Reaction R01061 (gap, DNR44_014040), as in step 6 of reaction sequence 7. Alternatively: Reaction R01063 (DNR44_014040), as in step 6 of reaction sequence 7.
5. 3-Phospho-D-glyceroyl phosphate <=> 3-Phospho-D-glycerate. Reaction R01512 (pgk), as in step 7 of reaction sequence 7.

Reaction sequence 61 (genes listed for only part of it):
1. UDP <=> dUDP. Reaction R02018 (DNR44_005300, DNR44_012835, DNR44_005305), as in step 7 of reaction sequence 15.
2. dUDP <=> dUTP. Reaction R02331 (DNR44_011110), as in step 8 of reaction sequence 15.
3. dUTP <=> dUMP. Reaction R02100.
4. dUMP <=> dTMP. dUMP + 5,10-Methylenetetrahydrofolate <=> Dihydrofolate + dTMP (R02101, EC 2.1.1.45). Catalysed by thymidylate synthase: DNR44_011465.
5. dTMP <=> dTDP. ATP + dTMP <=> ADP + dTDP (R02094, EC 2.7.4.9). Catalysed by dTMP kinase: DNR44_003515.
6. dTDP <=> dTTP. ATP + dTDP <=> ADP + dTTP (R02093, EC 2.7.4.6). Catalysed by nucleoside-diphosphate kinase: DNR44_011110.

Reaction sequence 62 (genes listed for only part of it):
1. AMP <=> IMP. Reaction R00181.
2. IMP <=> Inosine. IMP + H2O <=> Inosine + Orthophosphate (R01126, EC 3.1.3.5). Catalysed by 5'-nucleotidase: DNR44_014905.
3. From the substrate of step 1: AMP <=> Adenosine. AMP + H2O <=> Adenosine + Orthophosphate (R00183, EC 3.1.3.5). Catalysed by 5'-nucleotidase: DNR44_014905.
4. Adenosine <=> Inosine. Adenosine + H2O <=> Inosine + Ammonia (R01560, EC 3.5.4.4). Catalysed by purine-nucleoside/S-methyl-5'-thioadenosine phosphorylase / adenosine deaminase: pgeF.
5. Inosine <=> Hypoxanthine. Inosine + Orthophosphate <=> Hypoxanthine + alpha-D-Ribose 1-phosphate (R01863, EC 2.4.2.1). Catalysed by purine-nucleoside phosphorylase: deoD (DNR44_011510); purine-nucleoside/S-methyl-5'-thioadenosine phosphorylase / adenosine deaminase: pgeF.
6. Hypoxanthine <=> Xanthine. Reaction R01768 or R01769.
7. Xanthine <=> Urate. Reaction R02103 or R02107.

Reaction sequence 63:
1. Chorismate <=> Prephenate (R01715, EC 5.4.99.5). Catalysed by chorismate mutase: aroH (DNR44_011125); chorismate mutase: DNR44_013435; 3-deoxy-7-phosphoheptulonate synthase / chorismate mutase: aroF.
2. Prephenate <=> Phenylpyruvate. Prephenate <=> Phenylpyruvate + H2O + CO2 (R01373, EC 4.2.1.51). Catalysed by prephenate dehydratase: pheA (DNR44_013430).
3. Phenylpyruvate <=> L-Phenylalanine. L-Phenylalanine + 2-Oxoglutarate <=> Phenylpyruvate + L-Glutamate (R00694, EC 2.6.1.1, 2.6.1.9). Catalysed by aspartate aminotransferase: DNR44_011240; histidinol-phosphate aminotransferase: DNR44_002090.

Reaction sequence 64:
1. Chorismate <=> Prephenate. Reaction R01715 (aroH, DNR44_013435, aroF), as in step 1 of reaction sequence 63.
2. Prephenate <=> 3-(4-Hydroxyphenyl)pyruvate. Prephenate + NAD+ <=> 3-(4-Hydroxyphenyl)pyruvate + CO2 + NADH + H+ (R01728, EC 1.3.1.12). Catalysed by prephenate dehydrogenase: DNR44_011130.
3. 3-(4-Hydroxyphenyl)pyruvate <=> L-Tyrosine. L-Tyrosine + 2-Oxoglutarate <=> 3-(4-Hydroxyphenyl)pyruvate + L-Glutamate (R00734, EC 2.6.1.1, 2.6.1.9). Catalysed by aspartate aminotransferase: DNR44_011240; histidinol-phosphate aminotransferase: DNR44_002090.

Reaction sequence 65:
1. Propanoyl-CoA <=> (S)-Methylmalonyl-CoA. ATP + Propanoyl-CoA + HCO3- <=> ADP + Orthophosphate + (S)-Methylmalonyl-CoA (R01859, EC 6.4.1.3). Catalysed by propionyl-CoA carboxylase beta subunit: DNR44_012665.
2. (S)-Methylmalonyl-CoA <=> (R)-Methylmalonyl-CoA. (R)-Methylmalonyl-CoA <=> (S)-Methylmalonyl-CoA (R02765, EC 5.1.99.1). Catalysed by methylmalonyl-CoA/ethylmalonyl-CoA epimerase: mce (DNR44_012670).
3. (R)-Methylmalonyl-CoA <=> Succinyl-CoA (R00833, EC 5.4.99.2). Catalysed by methylmalonyl-CoA mutase: scpA (DNR44_012695), DNR44_012700.

Reaction sequence 66 (genes listed for only part of it):
1. Pyruvate <=> (R)-2-Methylmalate. Reaction R07399.
2. (R)-2-Methylmalate <=> 2-Methylmaleate. (R)-2-Methylmalate <=> 2-Methylmaleate + H2O (R03896, EC 4.2.1.35). Catalysed by 3-isopropylmalate/(R)-2-methylmalate dehydratase large subunit: leuC; 3-isopropylmalate/(R)-2-methylmalate dehydratase small subunit: leuD.
3. 2-Methylmaleate <=> D-erythro-3-Methylmalate. 2-Methylmaleate + H2O <=> D-erythro-3-Methylmalate (R03898, EC 4.2.1.35). Catalysed by 3-isopropylmalate/(R)-2-methylmalate dehydratase large subunit: leuC; 3-isopropylmalate/(R)-2-methylmalate dehydratase small subunit: leuD.
4. D-erythro-3-Methylmalate <=> 2-Oxobutanoate. 2-Oxobutanoate + CO2 + NADH + H+ <=> D-erythro-3-Methylmalate + NAD+ (R00994, EC 1.1.1.85). Catalysed by 3-isopropylmalate dehydrogenase: leuB.

Reaction sequence 67 (genes listed for only part of it):
1. Betaine <=> N,N-Dimethylglycine. Reaction R13016.
2. N,N-Dimethylglycine <=> Sarcosine. Reaction R01564 or R01565 or R13028.
3. Sarcosine <=> Glycine. Sarcosine + H2O + Oxygen <=> Glycine + Formaldehyde + Hydrogen peroxide (R00610, EC 1.5.3.1). Catalysed by sarcosine oxidase: solA (DNR44_003905).
4. Glycine <=> L-Serine. Reaction R00945 (DNR44_007660), as in step 1 of reaction sequence 33.
5. L-Serine <=> Pyruvate. L-Serine <=> Pyruvate + Ammonia (R00220, EC 4.3.1.17, 4.3.1.19). Catalysed by L-serine dehydratase: sdaAB (DNR44_010385), sdaAA (DNR44_010390); threonine dehydratase: DNR44_003020.

Reaction sequence 68 (genes listed for only part of it):
1. 3-Phospho-D-glycerate <=> 3-Phosphonooxypyruvate. 3-Phospho-D-glycerate + NAD+ <=> 3-Phosphonooxypyruvate + NADH + H+ (R01513, EC 1.1.1.95). Catalysed by D-3-phosphoglycerate dehydrogenase / 2-oxoglutarate reductase: DNR44_005415, DNR44_005630, DNR44_005690, DNR44_006840.
2. 3-Phosphonooxypyruvate <=> O-Phospho-L-serine. Reaction R04173.
3. O-Phospho-L-serine <=> L-Serine. O-Phospho-L-serine + H2O <=> L-Serine + Orthophosphate (R00582, EC 3.1.3.3). Catalysed by phosphoserine phosphatase: DNR44_006845.

Reaction sequence 69 (genes listed for only part of it):
1. GMP <=> Guanosine. GMP + H2O <=> Guanosine + Orthophosphate (R01227, EC 3.1.3.5). Catalysed by 5'-nucleotidase: DNR44_014905.
2. Guanosine <=> Guanine. Guanosine + Orthophosphate <=> Guanine + alpha-D-Ribose 1-phosphate (R02147, EC 2.4.2.1). Catalysed by purine-nucleoside phosphorylase: deoD; purine-nucleoside/S-methyl-5'-thioadenosine phosphorylase / adenosine deaminase: pgeF.
3. Guanine <=> Xanthine. Reaction R01676.
4. Xanthine <=> Urate. Reaction R02103 or R02107.

Reaction sequence 70 (genes listed for only part of it):
1. UDP-N-acetyl-alpha-D-glucosamine <=> UDP-N-acetyl-2-amino-2-deoxy-D-glucuronate. UDP-N-acetyl-alpha-D-glucosamine + 2 NAD+ + H2O <=> UDP-N-acetyl-2-amino-2-deoxy-D-glucuronate + 2 NADH + 2 H+ (R00421, EC 1.1.1.136). Catalysed by UDP-N-acetyl-D-glucosamine/UDP-N-acetyl-D-galactosamine dehydrogenase: DNR44_008575.
2. UDP-N-acetyl-2-amino-2-deoxy-D-glucuronate <=> UDP-N-acetyl-D-galactosaminuronic acid. Reaction R08706.
3. From the substrate of step 1: UDP-N-acetyl-alpha-D-glucosamine <=> UDP-N-acetyl-D-galactosamine. Reaction R00418.
4. UDP-N-acetyl-D-galactosamine <=> UDP-N-acetyl-D-galactosaminuronic acid. UDP-N-acetyl-D-galactosamine + 2 NAD+ + H2O <=> UDP-N-acetyl-D-galactosaminuronic acid + 2 NADH + 2 H+ (R06894, EC 1.1.1.-). Catalysed by UDP-N-acetyl-D-glucosamine/UDP-N-acetyl-D-galactosamine dehydrogenase: DNR44_008575.

Further reactions:
- trans,trans-Farnesyl diphosphate <=> Presqualene diphosphate. 2 trans,trans-Farnesyl diphosphate <=> Diphosphate + Presqualene diphosphate (R00702, EC 2.5.1.21, 2.5.1.96). Catalysed by farnesyl-diphosphate farnesyltransferase: DNR44_000875; 4,4'-diapophytoene synthase: DNR44_006395.
- Presqualene diphosphate <=> Squalene. Presqualene diphosphate + NADPH + H+ <=> Diphosphate + Squalene + NADP+ (R02872, EC 2.5.1.21). Catalysed by farnesyl-diphosphate farnesyltransferase: DNR44_000875.
- Catechol <=> 2-Hydroxymuconate semialdehyde. Catechol + Oxygen <=> 2-Hydroxymuconate semialdehyde (R00816, EC 1.13.11.2). Catalysed by catechol 2,3-dioxygenase: DNR44_001455.
- 2-Hydroxymuconate <=> gamma-Oxalocrotonate (R03966, EC 5.3.2.6). Catalysed by 4-oxalocrotonate tautomerase: DNR44_007445.
- 2-Hydroxy-2,4-pentadienoate <=> 4-Hydroxy-2-oxopentanoate. 2-Hydroxy-2,4-pentadienoate + H2O <=> 4-Hydroxy-2-oxopentanoate (R02601, EC 4.2.1.80). Catalysed by 2-keto-4-pentenoate hydratase: DNR44_017520.
- 4-Methylcatechol <=> 2-Hydroxy-5-methyl-cis,cis-muconic semialdehyde. 4-Methylcatechol + Oxygen <=> 2-Hydroxy-5-methyl-cis,cis-muconic semialdehyde (R05295, EC 1.13.11.2). Catalysed by catechol 2,3-dioxygenase: DNR44_001455.
- 2-Hydroxy-5-methyl-cis,cis-muconate <=> 2-Oxo-5-methyl-cis-muconate (R05389, EC 5.3.2.6). Catalysed by 4-oxalocrotonate tautomerase: DNR44_007445.
- 3-Oxo-OPC8-CoA <=> OPC6-CoA. OPC6-CoA + Acetyl-CoA <=> CoA + 3-Oxo-OPC8-CoA (R07891, EC 2.3.1.16). Catalysed by acetyl-CoA acyltransferase: DNR44_001095, DNR44_014990.
- 3-Oxo-OPC6-CoA <=> OPC4-CoA. OPC4-CoA + Acetyl-CoA <=> CoA + 3-Oxo-OPC6-CoA (R07895, EC 2.3.1.16). Catalysed by acetyl-CoA acyltransferase: DNR44_001095, DNR44_014990.
- 3-Oxo-OPC4-CoA <=> (+)-7-Isojasmonic acid CoA. (+)-7-Isojasmonic acid CoA + Acetyl-CoA <=> CoA + 3-Oxo-OPC4-CoA (R07899, EC 2.3.1.16). Catalysed by acetyl-CoA acyltransferase: DNR44_001095, DNR44_014990.
- Pyruvate <=> Oxaloacetate. ATP + Pyruvate + HCO3- <=> ADP + Orthophosphate + Oxaloacetate (R00344, EC 6.4.1.1). Catalysed by pyruvate carboxylase: pyc (DNR44_009625).
- (R)-3-Hydroxybutanoyl-CoA <=> Crotonoyl-CoA. (R)-3-Hydroxybutanoyl-CoA <=> Crotonoyl-CoA + H2O (R03027, EC 4.2.1.55). Catalysed by 3-hydroxybutyryl-CoA dehydratase: DNR44_014080.
- (2S)-Ethylmalonyl-CoA <=> (2R)-Ethylmalonyl-CoA (R09979, EC 5.1.99.1). Catalysed by methylmalonyl-CoA/ethylmalonyl-CoA epimerase: mce.
- 2-Oxoglutarate <=> L-Glutamate. L-Glutamate + NADP+ + H2O <=> 2-Oxoglutarate + Ammonia + NADPH + H+ (R00248, EC 1.4.1.13, 1.4.1.3). Catalysed by glutamate dehydrogenase (NAD(P)+): DNR44_001785; glutamate synthase (NADPH) large chain: gltB (DNR44_006345); glutamate synthase (NADPH) small chain: gltD (DNR44_006350).
- D-Erythrose 4-phosphate + Glycerone phosphate <=> Sedoheptulose 1,7-bisphosphate. Sedoheptulose 1,7-bisphosphate <=> Glycerone phosphate + D-Erythrose 4-phosphate (R01829, EC 4.1.2.13). Catalysed by fructose-bisphosphate aldolase, class I: DNR44_016485; fructose-bisphosphate aldolase, class II: DNR44_007595.
- 15-cis-Phytoene <=> all-trans-Phytofluene. 15-cis-Phytoene + Acceptor <=> all-trans-Phytofluene + Reduced acceptor (R09692, EC 1.3.99.28, 1.3.99.29, 1.3.99.31). Catalysed by phytoene desaturase: crtI (DNR44_006390).
- all-trans-Phytofluene <=> all-trans-zeta-Carotene. all-trans-Phytofluene + Acceptor <=> all-trans-zeta-Carotene + Reduced acceptor (R04787, EC 1.3.99.28, 1.3.99.29, 1.3.99.31). Catalysed by phytoene desaturase: crtI.
- all-trans-zeta-Carotene <=> all-trans-Neurosporene. all-trans-zeta-Carotene + Reduced acceptor + Oxygen <=> all-trans-Neurosporene + 2 H2O + Acceptor (R04798, EC 1.3.99.26, 1.3.99.28, 1.3.99.31). Catalysed by phytoene desaturase: crtI.
- all-trans-Neurosporene <=> Lycopene. all-trans-Neurosporene + Reduced acceptor + Oxygen <=> Lycopene + Acceptor + 2 H2O (R04800, EC 1.3.99.26, 1.3.99.31). Catalysed by phytoene desaturase: crtI.
- (5S,6S)-6-Amino-5-hydroxycyclohexa-1,3-diene-1-carboxylate <=> (1R,6S)-6-Amino-5-oxocyclohex-2-ene-1-carboxylate (R09707, EC 5.3.3.17). Catalysed by trans-2,3-dihydro-3-hydroxyanthranilate isomerase: DNR44_013670.
- 5-Oxopentanoate <=> Glutarate. 5-Oxopentanoate + NAD+ + H2O <=> Glutarate + NADH + H+ (R02401, EC 1.2.1.20). Catalysed by succinate-semialdehyde dehydrogenase / glutarate-semialdehyde dehydrogenase: DNR44_008815.
- L-Lysine <=> D-Lysine (R00460, EC 5.1.1.10). Catalysed by amino-acid racemase: DNR44_005935.
- (S)-2,3,4,5-Tetrahydropyridine-2-carboxylate <=> L-2-Aminoadipate 6-semialdehyde. (S)-2,3,4,5-Tetrahydropyridine-2-carboxylate + H2O <=> L-2-Aminoadipate 6-semialdehyde (R02317, EC 1.4.1.18). Catalysed by lysine 6-dehydrogenase: DNR44_007165.
- L-2-Aminoadipate <=> 2-Oxoadipate. L-2-Aminoadipate + 2-Oxoglutarate <=> 2-Oxoadipate + L-Glutamate (R01939, EC 2.6.1.39). Catalysed by 2-aminoadipate transaminase: DNR44_010255.
- Hydroxypyruvate <=> D-Glycerate. D-Glycerate + NAD+ <=> Hydroxypyruvate + NADH + H+ (R01388, EC 1.1.1.26, 1.1.1.81). Catalysed by glyoxylate reductase: DNR44_007140; glyoxylate/hydroxypyruvate/2-ketogluconate reductase: DNR44_005705.
- D-Glycerate <=> 2-Phospho-D-glycerate. D-Glycerate + ATP <=> 2-Phospho-D-glycerate + ADP (R08572, EC 2.7.1.165). Catalysed by glycerate 2-kinase: DNR44_011875.
- 2-Phosphoglycolate <=> Glycolate. 2-Phosphoglycolate + H2O <=> Glycolate + Orthophosphate (R01334, EC 3.1.3.18). Catalysed by phosphoglycolate phosphatase: DNR44_004435, DNR44_010155, DNR44_012030.
- Glyoxylate + L-Glutamate <=> 2-Oxoglutarate + Glycine. Glycine + 2-Oxoglutarate <=> Glyoxylate + L-Glutamate (R00372, EC 2.6.1.-). Catalysed by 2-aminoadipate transaminase: DNR44_010255.
- Glyoxylate <=> Glycine. L-Alanine + Glyoxylate <=> Pyruvate + Glycine (R00369, EC 2.6.1.-). Catalysed by 2-aminoadipate transaminase: DNR44_010255.
- Hydroxypyruvate <=> D-Glycerate. D-Glycerate + NADP+ <=> Hydroxypyruvate + NADPH + H+ (R01392, EC 1.1.1.79, 1.1.1.81). Catalysed by glyoxylate/hydroxypyruvate/2-ketogluconate reductase: DNR44_005705.
- Uridine <=> alpha-D-Ribose 1-phosphate. Uridine + Orthophosphate <=> Uracil + alpha-D-Ribose 1-phosphate (R01876, EC 2.4.2.2). Catalysed by pyrimidine-nucleoside phosphorylase: DNR44_010920.
- Adenylyl-[sulfur-carrier protein] <=> Thiocarboxy-[sulfur-carrier protein]. [Enzyme]-S-sulfanylcysteine + Adenylyl-[sulfur-carrier protein] + Reduced acceptor <=> AMP + Thiocarboxy-[sulfur-carrier protein] + [Enzyme]-cysteine + Acceptor (R07461, EC 2.8.1.4). Catalysed by tRNA uracil 4-sulfurtransferase: thiI (DNR44_014220).
- 4-Amino-5-hydroxymethyl-2-methylpyrimidine diphosphate + 2-(2-Carboxy-4-methylthiazol-5-yl)ethyl phosphate <=> Thiamin monophosphate. 4-Amino-5-hydroxymethyl-2-methylpyrimidine diphosphate + 2-(2-Carboxy-4-methylthiazol-5-yl)ethyl phosphate <=> Thiamin monophosphate + Diphosphate + CO2 (R10712, EC 2.5.1.3). Catalysed by thiamine-phosphate pyrophosphorylase: DNR44_003970.
- 2-Methoxy-6-all-trans-polyprenyl-1,4-benzoquinol <=> 5-Methoxy-2-methyl-3-(all-trans-polyprenyl)benzene-1,4-diol. S-Adenosyl-L-methionine + 2-Methoxy-6-all-trans-polyprenyl-1,4-benzoquinol <=> S-Adenosyl-L-homocysteine + 5-Methoxy-2-methyl-3-(all-trans-polyprenyl)benzene-1,4-diol (R09737, EC 2.1.1.201). Catalysed by demethylmenaquinone methyltransferase / 2-methoxy-6-polyprenyl-1,4-benzoquinol methylase: DNR44_011100.
- UDP-glucose <=> UDP-glucuronate. UDP-glucose + H2O + 2 NAD+ <=> UDP-glucuronate + 2 NADH + 2 H+ (R00286, EC 1.1.1.22). Catalysed by UDPglucose 6-dehydrogenase: DNR44_007975.
- D-Xylulose <=> D-Xylulose 5-phosphate. ATP + D-Xylulose <=> ADP + D-Xylulose 5-phosphate (R01639, EC 2.7.1.17). Catalysed by xylulokinase: xylB (DNR44_000290).
- N-Succinyl-LL-2,6-diaminoheptanedioate <=> LL-2,6-Diaminoheptanedioate. N-Succinyl-LL-2,6-diaminoheptanedioate + H2O <=> Succinate + LL-2,6-Diaminoheptanedioate (R02734, EC 3.5.1.18). Catalysed by succinyl-diaminopimelate desuccinylase: pepV (DNR44_014400), DNR44_015890.
- 4-Methylbenzyl alcohol <=> p-Tolualdehyde. 4-Methylbenzyl alcohol + NAD+ <=> p-Tolualdehyde + NADH + H+ (R05282, EC 1.1.1.90). Catalysed by aryl-alcohol dehydrogenase: DNR44_004900.
- 2-Methylbenzyl alcohol <=> 2-Methylbenzaldehyde. 2-Methylbenzyl alcohol + NAD+ <=> 2-Methylbenzaldehyde + NADH + H+ (R05348, EC 1.1.1.90). Catalysed by aryl-alcohol dehydrogenase: DNR44_004900.
- 3-Methylbenzyl alcohol <=> 3-Methylbenzaldehyde. 3-Methylbenzyl alcohol + NAD+ <=> 3-Methylbenzaldehyde + NADH + H+ (R05347, EC 1.1.1.90). Catalysed by aryl-alcohol dehydrogenase: DNR44_004900.
- (GlcA)2 (GlcN)1 (GlcNAc)1 (S)3 <=> (GlcA)2 (GlcN)1 (GlcNAc)1 (S)2. G13036 + H2O <=> G13037 + Sulfate (R07814, EC 3.10.1.1). Catalysed by N-sulfoglucosamine sulfohydrolase: DNR44_000415.
- 2-(1,2-Epoxy-1,2-dihydrophenyl)acetyl-CoA <=> 2-Oxepin-2(3H)-ylideneacetyl-CoA (R09837, EC 5.3.3.18). Catalysed by 2-(1,2-epoxy-1,2-dihydrophenyl)acetyl-CoA isomerase: DNR44_015410.
- 3-Oxo-5,6-dehydrosuberyl-CoA <=> 5-Carboxy-2-pentenoyl-CoA. 3-Oxo-5,6-dehydrosuberyl-CoA + CoA <=> 5-Carboxy-2-pentenoyl-CoA + Acetyl-CoA (R09839, EC 2.3.1.223). Catalysed by 2-(1,2-epoxy-1,2-dihydrophenyl)acetyl-CoA isomerase: DNR44_015410.
- (3S)-3-Hydroxyadipyl-CoA <=> 3-Oxoadipyl-CoA. (3S)-3-Hydroxyadipyl-CoA + NAD+ <=> 3-Oxoadipyl-CoA + NADH + H+ (R06941, EC 1.1.1.157, 1.1.1.35). Catalysed by 3-hydroxyacyl-CoA dehydrogenase: DNR44_016460; 3-hydroxybutyryl-CoA dehydrogenase: DNR44_016460, DNR44_007550.
- 3-Oxoadipyl-CoA <=> Succinyl-CoA. Succinyl-CoA + Acetyl-CoA <=> CoA + 3-Oxoadipyl-CoA (R00829, EC 2.3.1.16). Catalysed by acetyl-CoA acyltransferase: DNR44_001095, DNR44_014990.
- L-Galactose <=> L-Galactono-1,4-lactone. L-Galactose + NAD+ <=> L-Galactono-1,4-lactone + NADH + H+ (R07675, EC 1.1.1.122). Catalysed by D-threo-aldose 1-dehydrogenase: DNR44_017060.
- Oxaloacetate <=> L-Aspartate. L-Aspartate + 2-Oxoglutarate <=> Oxaloacetate + L-Glutamate (R00355, EC 2.6.1.1). Catalysed by aspartate aminotransferase: DNR44_011240.
- Indoleglycerol phosphate <=> Indole. Indoleglycerol phosphate <=> Indole + D-Glyceraldehyde 3-phosphate (R02340, EC 4.2.1.20). Catalysed by tryptophan synthase alpha chain: DNR44_001065; tryptophan synthase beta chain: trpB.
- Acetate <=> Acetyl-CoA. ATP + Acetate + CoA <=> AMP + Diphosphate + Acetyl-CoA (R00235, EC 6.2.1.1). Catalysed by acetyl-CoA synthetase: DNR44_014215, acsA (DNR44_014280).
- D-Galactonate <=> 2-Dehydro-3-deoxy-D-galactonate. D-Galactonate <=> 2-Dehydro-3-deoxy-D-galactonate + H2O (R03033, EC 4.2.1.6). Catalysed by galactonate dehydratase: dgoD (DNR44_005410).
- Thiamin monophosphate <=> Thiamine. Thiamin monophosphate + H2O <=> Thiamine + Orthophosphate (R02135, EC 3.1.3.1, 3.1.3.100). Catalysed by alkaline phosphatase: DNR44_005155, DNR44_016990; ribosome biogenesis GTPase / thiamine phosphate phosphatase: rsgA (DNR44_010355), rsgA (DNR44_015505).
- Thiamine <=> Thiamin diphosphate. ATP + Thiamine <=> AMP + Thiamin diphosphate (R00619, EC 2.7.6.2). Catalysed by thiamine pyrophosphokinase: DNR44_010365.
- UDP-N-acetyl-alpha-D-glucosamine <=> UDP-2-acetamido-4-dehydro-2,6-dideoxyglucose. UDP-N-acetyl-alpha-D-glucosamine <=> UDP-2-acetamido-4-dehydro-2,6-dideoxyglucose + H2O (R10266, EC 4.2.1.135). Catalysed by UDP-N-acetylglucosamine 4,6-dehydratase: DNR44_007965.
- 2-trans,6-trans-Farnesal <=> Farnesoic acid. 2-trans,6-trans-Farnesal + NAD+ + H2O <=> Farnesoic acid + NADH + H+ (R08146, EC 1.2.1.3). Catalysed by aldehyde dehydrogenase (NAD+): DNR44_009275.

This pathway is Metabolic pathways - Planococcus halotolerans.
KEGG pathway play01100
